Lactobacillus plantarum strain 1 (Tjmoutinho/Lactobacillus): genome-scale metabolic model of Lactiplantibacillus plantarum
File 1590.271.xml in the GitHub repository Tjmoutinho/Lactobacillus.

The model has 1130 reactions, 1172 metabolites and 661 genes. Metabolites by compartment: cytosol 1072, extracellular 100.
The model file names no subsystems; reactions are grouped by the subsystem or pathway that their identifiers have in BiGG, VMH, KEGG or MetaCyc, so a group may be only a fragment of its pathway.

Subsystems (reactions, genes):
- Reactions with no subsystem: 288, 245
- Transport: 108, 112
- Exchange and demand reactions: 101, 0
- Purine metabolism: 46, 39
- Pyrimidine metabolism: 43, 40
- Glycolysis / Gluconeogenesis: 23, 41
- Arginine and proline metabolism: 21, 17
- Glycine, serine and threonine metabolism: 21, 29
- Fatty acid biosynthesis: 18, 5
- Cysteine and methionine metabolism: 17, 18
- Porphyrin and chlorophyll metabolism: 17, 4
- Galactose metabolism: 16, 20
- Amino sugar and nucleotide sugar metabolism: 16, 19
- Phenylalanine, tyrosine and tryptophan biosynthesis: 16, 15
- Histidine metabolism: 15, 15
- Alanine, aspartate and glutamate metabolism: 14, 20
- Pentose and glucuronate interconversions: 13, 17
- Pentose phosphate pathway: 13, 19
- Starch and sucrose metabolism: 11, 17
- Pantothenate and CoA biosynthesis: 11, 7
- One carbon pool by folate: 11, 7
- Folate biosynthesis: 10, 8
- Glycerophospholipid metabolism: 10, 10
- Terpenoid backbone biosynthesis: 9, 13
- Pyruvate metabolism: 9, 18
- Fructose and mannose metabolism: 9, 11
- Propanoate metabolism: 8, 13
- Riboflavin metabolism: 8, 6
- Thiamine metabolism: 8, 7
- Nicotinate and nicotinamide metabolism: 8, 9
- Peptidoglycan biosynthesis: 7, 5
- Streptomycin biosynthesis: 7, 8
- Lysine biosynthesis: 7, 4
- Vitamin B6 metabolism: 7, 4
- Glyoxylate and dicarboxylate metabolism: 7, 7
- Naphthalene degradation: 7, 6
- Ubiquinone and other terpenoid-quinone biosynthesis: 7, 8
- Primary bile acid biosynthesis: 6, 5
- Anthocyanin biosynthesis: 6, 1
- Glutathione metabolism: 5, 5
- Sphingolipid metabolism: 5, 4
- beta-Alanine metabolism: 4, 4
- Ascorbate and aldarate metabolism: 4, 3
- Atrazine degradation: 4, 3
- Geraniol degradation: 4, 2
- Steroid biosynthesis: 4, 1
- Retinol metabolism: 4, 6
- Carbon fixation in photosynthetic organisms: 4, 6
- Glycerolipid metabolism: 4, 9
- Methane metabolism: 3, 5
- Phenylalanine metabolism: 3, 4
- Phosphonate and phosphinate metabolism: 3, 3
- Taurine and hypotaurine metabolism: 3, 5
- Lysine degradation: 3, 2
- Aminobenzoate degradation: 3, 2
- Valine, leucine and isoleucine degradation: 3, 1
- superpathway of chorismate metabolism: 3, 2
- Drug metabolism - cytochrome P450: 3, 5
- Tryptophan metabolism: 3, 2
- D-Glutamine and D-glutamate metabolism: 3, 3
- Limonene and pinene degradation: 2, 1
- Inositol phosphate metabolism: 2, 1
- Arachidonic acid metabolism: 2, 1
- Ether lipid metabolism: 2, 1
- Polycyclic aromatic hydrocarbon degradation: 2, 1
- Chloroalkane and chloroalkene degradation: 2, 5
- Fatty Acid Degradation: 2, 5
- D-Alanine metabolism: 2, 2
- Carotenoid biosynthesis: 2, 2
- Glycosphingolipid biosynthesis - ganglio series: 2, 2
- Benzoate degradation: 2, 2
- Zeatin biosynthesis: 2, 1
- Drug metabolism - other enzymes: 2, 2
- Tyrosine metabolism: 2, 10
- Biosynthesis of siderophore group nonribosomal peptides: 1, 1
- S-adenosyl-L-methionine cycle I: 1, 1
- superpathway of purines degradation in plants: 1, 1
- homospermidine biosynthesis: 1, 1
- (aminomethyl)phosphonate degradation: 1, 1
- Tropane, piperidine and pyridine alkaloid biosynthesis: 1, 1
- 2-deoxy-D-glucose 6-phosphate degradation: 1, 1
- pyruvate fermentation to opines: 1, 1
- L-proline biosynthesis II (from arginine): 1, 4
- poly(ribitol phosphate) wall teichoic acid biosynthesis I (B. subtilis): 1, 1
- fructan biosynthesis: 1, 2
- glycerol degradation I: 1, 5
- citrate lyase activation: 1, 1
- Clavulanic acid biosynthesis: 1, 2
- Synthesis and degradation of ketone bodies: 1, 1
- Lipoic acid metabolism: 1, 2
- succinoglycan biosynthesis: 1, 3
- Flavone and flavonol biosynthesis: 1, 2
- Butanoate metabolism: 1, 1
- rubber biosynthesis: 1, 1
- Nitrogen metabolism: 1, 1
- sophoraflavanone G biosynthesis: 1, 1
- galactitol degradation: 1, 1
- glycerol degradation V: 1, 4
- heterolactic fermentation: 1, 2
- ATP biosynthesis: 1, 4
- Citrate cycle (TCA cycle): 1, 1
- Lipopolysaccharide biosynthesis: 1, 1
- superpathway of methylglyoxal degradation: 1, 2
- aerobic respiration I (cytochrome c): 1, 1
- dibenzothiophene desulfurization: 1, 4
- lactose degradation II: 1, 1
- Cyanoamino acid metabolism: 1, 1
- ophiobolin F biosynthesis: 1, 3
- Metabolism of xenobiotics by cytochrome P450: 1, 5
- L-methionine salvage from L-homocysteine: 1, 1
- vicianin bioactivation: 1, 2
- L-lysine biosynthesis V: 1, 1
- Sesquiterpenoid and triterpenoid biosynthesis: 1, 1
- Styrene degradation: 1, 1
- C5-Branched dibasic acid metabolism: 1, 1
- sedoheptulose bisphosphate bypass: 1, 3
- pentose phosphate pathway (oxidative branch) I: 1, 1
- superpathway of pentose and pentitol degradation: 1, 1
- superpathway of ergosterol biosynthesis I: 1, 0
- enterobacterial common antigen biosynthesis: 1, 0
- L-isoleucine degradation I: 1, 0
- L-leucine degradation I: 1, 0

Biomass reaction GramPositiveBiomass auto biomass: 41.2914 ATP + 0.00793966 NAD + 0.00793966 NADP + 0.00793966 CoA + 0.00793966 FAD + 0.00793966 Pyridoxal phosphate + 0.00793966 S-Adenosyl-L-methionine + 0.261005 L-Glutamate + 0.00793966 Heme + 0.00793966 Mn2+ + 0.409331 Glycine + 0.00793966 Zn2+ + 0.267561 L-Alanine + 0.0424026 GTP + 0.323695 L-Lysine + 0.148326 L-Aspartate + 0.00793966 GSH + 0.00793966 Sulfate + 0.193398 L-Arginine + 0.0261242 CTP + 0.261005 L-Glutamine + 0.216753 L-Serine + 0.00793966 TPP + 0.00793966 Cu2+ + 0.113498 L-Methionine + 0.0282247 UTP + 0.00793966 Ca2+ + 0.0544956 L-Tryptophan + 0.176189 L-Phenylalanine + 41.257 H+ + 0.11104 L-Tyrosine + 0.056954 L-Cysteine + 0.00793966 Tetrahydrofolate + 0.00793966 Cl- + 0.34746 L-Leucine + 0.014929 dATP + 0.00793966 Putrescine + 0.0819482 L-Histidine + 0.161028 L-Proline + 0.148326 L-Asparagine + 0.00793966 Co2+ + 0.307716 L-Valine + 0.186842 L-Threonine + 0.00793966 Calomide + 0.00793966 10-Formyltetrahydrofolate + 0.00793966 K+ + 0.00793966 Riboflavin + 0.0119459 dGTP + 0.00793966 Mg + 0.00793966 Spermidine + 0.270429 L-Isoleucine + 0.00793966 5-Methyltetrahydrofolate + 0.0119459 dCTP + 0.014929 TTP + 0.00793966 Siroheme + 0.00180606 Bactoprenyl diphosphate + 0.00793966 Fe2+ + 0.00793966 fe3 + 0.00180606 tcam + 0.00793966 ACP + 0.00793966 2-Demethylmenaquinone 8 + 0.00793966 Menaquinone 8 + 0.00858713 phosphatidylethanolamine dioctadecanoyl + 0.00858713 Phosphatidylglycerol dioctadecanoyl + 0.00793966 Ubiquinone-8 + 0.00180606 Peptidoglycan polymer (n subunits) + 0.00180606 glycerol teichoic acid (n=45), linked, unsubstituted + 0.00180606 glycerol teichoic acid (n=45), linked, D-ala substituted + 0.00180606 glycerol teichoic acid (n=45), linked, glucose substituted + 0.00858713 Diisoheptadecanoylphosphatidylethanolamine + 0.00858713 Dianteisoheptadecanoylphosphatidylethanolamine + 0.00858713 Diisoheptadecanoylphosphatidylglycerol + 0.00858713 Dianteisoheptadecanoylphosphatidylglycerol + 0.00180606 Stearoyllipoteichoic acid (n=24), linked, unsubstituted + 0.00180606 Isoheptadecanoyllipoteichoic acid (n=24), linked, unsubstituted + 0.00180606 Anteisoheptadecanoyllipoteichoic acid (n=24), linked, unsubstituted + 0.00180606 Stearoyllipoteichoic acid (n=24), linked, glucose substituted + 0.00180606 Isoheptadecanoyllipoteichoic acid (n=24), linked, glucose substituted + 0.00180606 Anteisoheptadecanoyllipoteichoic acid (n=24), linked, glucose substituted + 0.00180606 Stearoyllipoteichoic acid (n=24), linked, N-acetyl-D-glucosamine + 0.00180606 Isoheptadecanoyllipoteichoic acid (n=24), linked, N-acetyl-D-glucosamine + 0.00180606 Anteisoheptadecanoyllipoteichoic acid (n=24), linked, N-acetyl-D-glucosamine + 0.00180606 Stearoyllipoteichoic acid (n=24), linked, D-alanine substituted + 0.00180606 Isoheptadecanoyllipoteichoic acid (n=24), linked, D-alanine substituted + 0.00180606 Anteisoheptadecanoyllipoteichoic acid (n=24), linked, D-alanine substituted + 0.00858713 Stearoylcardiolipin (B. subtilis) + 0.00858713 Isoheptadecanoylcardiolipin (B. subtilis) + 0.00858713 Anteisoheptadecanoylcardiolipin (B. subtilis) + Protein biosynthesis + DNA replication + RNA transcription => 45.354 H2O + 41.257 ADP + 41.2491 Phosphate + 0.184896 PPi + 0.00793966 Dimethylbenzimidazole + 0.00793966 Cobinamide + Biomass + 0.00793966 apo-ACP + 0.00722423 Peptidoglycan polymer (n-1 subunits)